A KEGG organism pathway
Organism: Idiomarina sp. PL1-037 (Prokaryotes > Bacteria > other Gammaproteobacteria > Idiomarina) (part 3 of 6)
Projected from a reference pathway through KEGG orthologs, so not all of it need apply to this organism.

[Reaction sequence 26]
Step 5: Dethiobiotin <=> Biotin. Dethiobiotin + Sulfur donor + 2 S-Adenosyl-L-methionine + 2 e- + 2 H+ <=> Biotin + 2 L-Methionine + 2 5'-Deoxyadenosine (R01078, EC 2.8.1.6). Catalysed by biotin synthase: bioB (U0358_07090).

[Reaction sequence 27]
Step 1: IMP <=> N6-(1,2-Dicarboxyethyl)-AMP. GTP + IMP + L-Aspartate <=> GDP + Orthophosphate + N6-(1,2-Dicarboxyethyl)-AMP (R01135, EC 6.3.4.4). Catalysed by adenylosuccinate synthase: U0358_01785.
Step 2: N6-(1,2-Dicarboxyethyl)-AMP <=> AMP. N6-(1,2-Dicarboxyethyl)-AMP <=> Fumarate + AMP (R01083, EC 4.3.2.2). Catalysed by adenylosuccinate lyase: purB.
Step 3: AMP <=> ADP. ATP + AMP <=> 2 ADP (R00127, EC 2.7.4.3). Catalysed by adenylate kinase: adk (U0358_09450).
Step 4: ADP <=> ATP. ATP + NDP <=> ADP + Nucleoside triphosphate (R00331, EC 2.7.4.6). Catalysed by nucleoside-diphosphate kinase: ndk.

[Reaction sequence 28]
Step 1: D-Ribulose 5-phosphate <=> D-Arabinose 5-phosphate. D-Arabinose 5-phosphate <=> D-Ribulose 5-phosphate (R01530, EC 5.3.1.13). Catalysed by arabinose-5-phosphate isomerase: U0358_02115.
Step 2: D-Arabinose 5-phosphate <=> 3-Deoxy-D-manno-octulosonate 8-phosphate. 3-Deoxy-D-manno-octulosonate 8-phosphate + Orthophosphate <=> Phosphoenolpyruvate + D-Arabinose 5-phosphate + H2O (R03254, EC 2.5.1.55). Catalysed by 2-dehydro-3-deoxyphosphooctonate aldolase (KDO 8-P synthase): kdsA (U0358_05330).
Step 3: 3-Deoxy-D-manno-octulosonate 8-phosphate <=> 3-Deoxy-D-manno-octulosonate. 3-Deoxy-D-manno-octulosonate 8-phosphate + H2O <=> 3-Deoxy-D-manno-octulosonate + Orthophosphate (R03350, EC 3.1.3.45). Catalysed by 3-deoxy-D-manno-octulosonate 8-phosphate phosphatase (KDO 8-P phosphatase): kdsC (U0358_02110).
Step 4: 3-Deoxy-D-manno-octulosonate <=> CMP-3-deoxy-D-manno-octulosonate. CTP + 3-Deoxy-D-manno-octulosonate <=> Diphosphate + CMP-3-deoxy-D-manno-octulosonate (R03351, EC 2.7.7.38). Catalysed by 3-deoxy-manno-octulosonate cytidylyltransferase (CMP-KDO synthetase): kdsB (U0358_07960).

[Reaction sequence 29 (genes listed for only part of it)]
Step 1: L-Histidine <=> Urocanate. L-Histidine <=> Urocanate + Ammonia (R01168, EC 4.3.1.3). Catalysed by histidine ammonia-lyase: U0358_00860, hutH (U0358_12645).
Step 2: Urocanate <=> 4-Imidazolone-5-propanoate. 4-Imidazolone-5-propanoate <=> Urocanate + H2O (R02914, EC 4.2.1.49). Catalysed by urocanate hydratase: hutU (U0358_12650).
Step 3: 4-Imidazolone-5-propanoate <=> N-Formimino-L-glutamate. 4-Imidazolone-5-propanoate + H2O <=> N-Formimino-L-glutamate (R02288, EC 3.5.2.7). Catalysed by imidazolonepropionase: hutI (U0358_12660).
Step 4: N-Formimino-L-glutamate <=> N-Formyl-L-glutamate. Reaction R02286. No gene is listed for this step.
Step 5: N-Formyl-L-glutamate <=> L-Glutamate. Reaction R00525. No gene is listed for this step.
- Alternative to steps 4-5: N-Formimino-L-glutamate <=> L-Glutamate. N-Formimino-L-glutamate + H2O <=> L-Glutamate + Formamide (R02285, EC 3.5.3.8). Catalysed by formiminoglutamase: U0358_12665.

[Reaction sequence 30]
Step 1: Glycine + Lipoylprotein <=> [Protein]-S8-aminomethyldihydrolipoyllysine + CO2 (R03425, EC 1.4.4.2). Catalysed by glycine cleavage system P protein (glycine dehydrogenase): gcvP (U0358_10630).
Step 2: [Protein]-S8-aminomethyldihydrolipoyllysine + Tetrahydrofolate <=> Dihydrolipoylprotein + 5,10-Methylenetetrahydrofolate + Ammonia (R04125, EC 2.1.2.10). Catalysed by glycine cleavage system T protein (aminomethyltransferase): gcvT (U0358_10640).
Step 3: Dihydrolipoylprotein <=> Lipoylprotein. Dihydrolipoylprotein + NAD+ <=> Lipoylprotein + NADH + H+ (R03815, EC 1.8.1.4). Catalysed by dihydrolipoyl dehydrogenase: lpdA.
Step 4: From the substrate of step 2: Glycine + Tetrahydrofolate <=> Ammonia + 5,10-Methylenetetrahydrofolate. Glycine + Tetrahydrofolate + NAD+ <=> 5,10-Methylenetetrahydrofolate + Ammonia + CO2 + NADH + H+ (R01221, EC 1.4.1.27). Catalysed by glycine cleavage system P protein (glycine dehydrogenase): gcvP; dihydrolipoyl dehydrogenase: lpdA; glycine cleavage system T protein (aminomethyltransferase): gcvT; glycine cleavage system H protein: gcvH (U0358_10635).

[Reaction sequence 31 (genes listed for only part of it)]
Step 1: Acetyl-CoA <=> Malonyl-CoA. ATP + Acetyl-CoA + HCO3- <=> ADP + Orthophosphate + Malonyl-CoA (R00742, EC 6.4.1.2). Catalysed by acetyl-CoA carboxylase, biotin carboxylase subunit: accC (U0358_11765); acetyl-CoA carboxylase carboxyl transferase subunit alpha: accA (U0358_08630); acetyl-CoA carboxylase carboxyl transferase subunit beta: accD (U0358_04790); acetyl-CoA carboxylase biotin carboxyl carrier protein: accB (U0358_11760).
Step 2: Malonyl-CoA <=> Malonyl-[acyl-carrier protein]. Malonyl-CoA + Acyl-carrier protein <=> CoA + Malonyl-[acyl-carrier protein] (R01626, EC 2.3.1.39). Catalysed by [acyl-carrier-protein] S-malonyltransferase: fabD (U0358_07175).
Step 3: From the substrate of step 1: Acetyl-CoA <=> Acetyl-[acyl-carrier protein]. Reaction R01624. No gene is listed for this step.
Step 4: Acetyl-[acyl-carrier protein] + Malonyl-[acyl-carrier protein] <=> Acetoacetyl-[acp]. Reaction R04355 (fabB), as in step 1 of reaction sequence 1.
- Alternative to steps 3-4: Acetyl-CoA + Malonyl-[acyl-carrier protein] <=> Acetoacetyl-[acp]. Acetyl-CoA + Malonyl-[acyl-carrier protein] <=> Acetoacetyl-[acp] + CoA + CO2 (R10707, EC 2.3.1.180). Catalysed by 3-oxoacyl-[acyl-carrier-protein] synthase III: U0358_07180, U0358_09540.

[Reaction sequence 32]
Step 1: Octanoyl-[acp] <=> [Lipoyl-carrier protein E2]-N6-octanoyl-L-lysine. Octanoyl-[acp] + Lipoyl-carrier protein E2 <=> [Lipoyl-carrier protein E2]-N6-octanoyl-L-lysine + Acyl-carrier protein (R12427, EC 2.3.1.181). Catalysed by lipoyl(octanoyl) transferase: lipB (U0358_05110).
Step 2: [Lipoyl-carrier protein E2]-N6-octanoyl-L-lysine <=> Enzyme N6-(dihydrolipoyl)lysine. [Lipoyl-carrier protein E2]-N6-octanoyl-L-lysine + [Fe-S] cluster scaffold protein carrying a [4Fe-4S]2+ cluster + 2 S-Adenosyl-L-methionine + 2 Reduced [2Fe-2S] ferredoxin + 8 H+ <=> Enzyme N6-(dihydrolipoyl)lysine + [Fe-S] cluster scaffold protein + 2 Hydrogen sulfide + 4 Fe2+ + 2 L-Methionine + 2 5'-Deoxyadenosine + 2 Oxidized [2Fe-2S] ferredoxin (R12423, EC 2.8.1.8). Catalysed by lipoyl synthase: lipA (U0358_05105).
Step 3: From the substrate of step 1: Octanoyl-[acp] <=> [Glycine cleavage system H]-N6-octanoyl-L-lysine. Octanoyl-[acp] + Glycine cleavage system H <=> [Glycine cleavage system H]-N6-octanoyl-L-lysine + Acyl-carrier protein (R12428, EC 2.3.1.181). Catalysed by lipoyl(octanoyl) transferase: lipB.
Step 4: [Glycine cleavage system H]-N6-octanoyl-L-lysine <=> Dihydrolipoylprotein. [Glycine cleavage system H]-N6-octanoyl-L-lysine + [Fe-S] cluster scaffold protein carrying a [4Fe-4S]2+ cluster + 2 S-Adenosyl-L-methionine + 2 Reduced [2Fe-2S] ferredoxin + 8 H+ <=> Dihydrolipoylprotein + [Fe-S] cluster scaffold protein + 2 Hydrogen sulfide + 4 Fe2+ + 2 L-Methionine + 2 5'-Deoxyadenosine + 2 Oxidized [2Fe-2S] ferredoxin (R12424, EC 2.8.1.8). Catalysed by lipoyl synthase: lipA.

[Reaction sequence 33]
Step 1: 1,6-Anhydro-N-acetyl-beta-muramate <=> N-Acetylmuramic acid 6-phosphate. ATP + 1,6-Anhydro-N-acetyl-beta-muramate + H2O <=> ADP + N-Acetylmuramic acid 6-phosphate (R12755, EC 2.7.1.170). Catalysed by anhydro-N-acetylmuramic acid kinase: U0358_11505.
Step 2: N-Acetylmuramic acid 6-phosphate <=> N-Acetylmuramate. N-Acetylmuramic acid 6-phosphate + H2O <=> N-Acetylmuramate + Orthophosphate (R11785, EC 3.1.3.105). Catalysed by N-acetyl-D-muramate 6-phosphate phosphatase: U0358_07280.
Step 3: N-Acetylmuramate <=> N-Acetylmuramic acid alpha-1-phosphate. N-Acetylmuramate + ATP <=> N-Acetylmuramic acid alpha-1-phosphate + ADP (R11024, EC 2.7.1.221). Catalysed by N-acetylmuramate 1-kinase: U0358_11455.
Step 4: N-Acetylmuramic acid alpha-1-phosphate <=> UDP-N-acetylmuramate. N-Acetylmuramic acid alpha-1-phosphate + UTP <=> UDP-N-acetylmuramate + Diphosphate (R11025, EC 2.7.7.99). Catalysed by N-acetyl-alpha-D-muramate 1-phosphate uridylyltransferase: U0358_11450.

[Reaction sequence 34]
Step 1: 3-Phospho-D-glycerate <=> 3-Phosphonooxypyruvate. 3-Phospho-D-glycerate + NAD+ <=> 3-Phosphonooxypyruvate + NADH + H+ (R01513, EC 1.1.1.95). Catalysed by D-3-phosphoglycerate dehydrogenase / 2-oxoglutarate reductase: serA (U0358_10695).
Step 2: 3-Phosphonooxypyruvate <=> O-Phospho-L-serine. O-Phospho-L-serine + 2-Oxoglutarate <=> 3-Phosphonooxypyruvate + L-Glutamate (R04173, EC 2.6.1.52). Catalysed by phosphoserine aminotransferase: serC.
Step 3: O-Phospho-L-serine <=> L-Serine. O-Phospho-L-serine + H2O <=> L-Serine + Orthophosphate (R00582, EC 3.1.3.3). Catalysed by phosphoserine phosphatase: serB (U0358_09600).

[Reaction sequence 35]
Step 1: L-Glutamate <=> L-Glutamyl 5-phosphate. ATP + L-Glutamate <=> ADP + L-Glutamyl 5-phosphate (R00239, EC 2.7.2.11). Catalysed by glutamate 5-kinase: proB (U0358_10175).
Step 2: L-Glutamyl 5-phosphate <=> L-Glutamate 5-semialdehyde. L-Glutamate 5-semialdehyde + Orthophosphate + NADP+ <=> L-Glutamyl 5-phosphate + NADPH + H+ (R03313, EC 1.2.1.41). Catalysed by glutamate-5-semialdehyde dehydrogenase: U0358_10180.
Step 3: L-Glutamate 5-semialdehyde <=> (S)-1-Pyrroline-5-carboxylate. L-Glutamate 5-semialdehyde <=> (S)-1-Pyrroline-5-carboxylate + H2O (R03314). Non-enzymatic.
Step 4: (S)-1-Pyrroline-5-carboxylate <=> L-Proline. L-Proline + NADP+ <=> (S)-1-Pyrroline-5-carboxylate + NADPH + H+ (R01251, EC 1.5.1.2). Catalysed by pyrroline-5-carboxylate reductase: proC (U0358_10125).

[Reaction sequence 36]
Step 1: Choline <=> Betaine aldehyde. Choline + Acceptor <=> Betaine aldehyde + Reduced acceptor (R01025, EC 1.1.99.1). Catalysed by choline dehydrogenase: betA (U0358_09125).
Step 2: Betaine aldehyde <=> Betaine. Betaine aldehyde + NAD+ + H2O <=> Betaine + NADH + 2 H+ (R02565, EC 1.2.1.8). Catalysed by betaine-aldehyde dehydrogenase: betB (U0358_09130). Alternatively: Betaine aldehyde + NADP+ + H2O <=> Betaine + NADPH + 2 H+ (R02566, EC 1.2.1.8). Catalysed by betaine-aldehyde dehydrogenase: betB.

[Reaction sequence 37]
Step 1: Phosphatidate <=> CDP-diacylglycerol. CTP + Phosphatidate <=> Diphosphate + CDP-diacylglycerol (R01799, EC 2.7.7.41). Catalysed by phosphatidate cytidylyltransferase: U0358_05725.
Step 2: CDP-diacylglycerol <=> Phosphatidylserine. CDP-diacylglycerol + L-Serine <=> CMP + Phosphatidylserine (R01800, EC 2.7.8.8). Catalysed by CDP-diacylglycerol---serine O-phosphatidyltransferase: pssA (U0358_03940).
Step 3: Phosphatidylserine <=> Phosphatidylethanolamine. Phosphatidylserine <=> Phosphatidylethanolamine + CO2 (R02055, EC 4.1.1.65). Catalysed by phosphatidylserine decarboxylase: asd (U0358_11865).

[Reaction sequence 38]
Step 1: Carbamoyl phosphate + L-Ornithine <=> L-Citrulline. Carbamoyl phosphate + L-Ornithine <=> Orthophosphate + L-Citrulline (R01398, EC 2.1.3.3). Catalysed by ornithine carbamoyltransferase: U0358_03445.
Step 2: L-Citrulline + L-Aspartate <=> N-(L-Arginino)succinate. ATP + L-Citrulline + L-Aspartate <=> AMP + Diphosphate + N-(L-Arginino)succinate (R01954, EC 6.3.4.5). Catalysed by argininosuccinate synthase: U0358_03450.
Step 3: N-(L-Arginino)succinate <=> L-Arginine + Fumarate. N-(L-Arginino)succinate <=> Fumarate + L-Arginine (R01086, EC 4.3.2.1). Catalysed by argininosuccinate lyase / amino-acid N-acetyltransferase: argH.

[Reaction sequence 39]
Step 1: UDP-N-acetyl-alpha-D-glucosamine <=> UDP-2-acetamido-4-dehydro-2,6-dideoxyglucose. UDP-N-acetyl-alpha-D-glucosamine <=> UDP-2-acetamido-4-dehydro-2,6-dideoxyglucose + H2O (R10266, EC 4.2.1.135). Catalysed by UDP-N-acetylglucosamine 4,6-dehydratase: U0358_03140.
Step 2: UDP-2-acetamido-4-dehydro-2,6-dideoxyglucose <=> UDP-2-acetamido-2,6-dideoxy-alpha-D-glucose. UDP-2-acetamido-4-dehydro-2,6-dideoxyglucose + NADPH + H+ <=> UDP-2-acetamido-2,6-dideoxy-alpha-D-glucose + NADP+ (R12556, EC 1.1.1.426). Catalysed by UDP-N-acetyl-alpha-D-quinovosamine dehydrogenase: U0358_02830. Alternatively: UDP-2-acetamido-4-dehydro-2,6-dideoxyglucose + NADH + H+ <=> UDP-2-acetamido-2,6-dideoxy-alpha-D-glucose + NAD+ (R12760, EC 1.1.1.426). Catalysed by UDP-N-acetyl-alpha-D-quinovosamine dehydrogenase: U0358_02830.

[Reaction sequence 40]
Step 1: L-Serine <=> O-Acetyl-L-serine. L-Serine + Acetyl-CoA <=> O-Acetyl-L-serine + CoA (R00586, EC 2.3.1.30). Catalysed by serine O-acetyltransferase: cysE (U0358_00470).
Step 2: O-Acetyl-L-serine + Hydrogen sulfide <=> L-Cysteine. O-Acetyl-L-serine + Hydrogen sulfide <=> L-Cysteine + Acetate (R00897, EC 2.5.1.47). Catalysed by cysteine synthase: U0358_10990.

[Reaction sequence 41]
Step 1: L-Serine + L-Homocysteine <=> L-Cystathionine. L-Serine + L-Homocysteine <=> L-Cystathionine + H2O (R01290, EC 4.2.1.22). Catalysed by cystathionine beta-synthase: U0358_01240.
Step 2: L-Cystathionine <=> L-Cysteine. L-Cystathionine + H2O <=> L-Cysteine + Ammonia + 2-Oxobutanoate (R01001, EC 4.4.1.1). Catalysed by cystathionine gamma-lyase: U0358_01245.

[Reaction sequence 42]
Step 1: L-Glutamate <=> gamma-L-Glutamyl-L-cysteine. ATP + L-Glutamate + L-Cysteine <=> ADP + Orthophosphate + gamma-L-Glutamyl-L-cysteine (R00894, EC 6.3.2.2). Catalysed by glutamate---cysteine ligase: gshA (U0358_08855).
Step 2: gamma-L-Glutamyl-L-cysteine <=> Glutathione. ATP + gamma-L-Glutamyl-L-cysteine + Glycine <=> ADP + Orthophosphate + Glutathione (R00497, EC 6.3.2.3). Catalysed by glutathione synthase: gshB (U0358_11400).

[Reaction sequence 43]
Step 1: L-Proline <=> (S)-1-Pyrroline-5-carboxylate. L-Proline + Quinone <=> (S)-1-Pyrroline-5-carboxylate + Hydroquinone (R01253, EC 1.5.5.2). Catalysed by RHH-type transcriptional regulator, proline utilization regulon repressor / proline dehydrogenase / delta 1-pyrroline-5-carboxylate dehydrogenase: putA (U0358_10055).
Step 2: (S)-1-Pyrroline-5-carboxylate <=> L-Glutamate 5-semialdehyde. L-Glutamate 5-semialdehyde <=> (S)-1-Pyrroline-5-carboxylate + H2O (R03314). Non-enzymatic.
Step 3: L-Glutamate 5-semialdehyde <=> L-Glutamate. L-Glutamate 5-semialdehyde + NADP+ + H2O <=> L-Glutamate + NADPH + H+ (R13148, EC 1.2.1.88). Catalysed by RHH-type transcriptional regulator, proline utilization regulon repressor / proline dehydrogenase / delta 1-pyrroline-5-carboxylate dehydrogenase: putA.

[Reaction sequence 44]
Step 1: UDP-glucose <=> UDP-glucuronate. UDP-glucose + H2O + 2 NAD+ <=> UDP-glucuronate + 2 NADH + 2 H+ (R00286, EC 1.1.1.22). Catalysed by UDPglucose 6-dehydrogenase: U0358_02845, U0358_02900.
Step 2: UDP-glucuronate <=> UDP-D-galacturonate (R01385, EC 5.1.3.6). Catalysed by UDP-glucuronate 4-epimerase: U0358_02840, U0358_02895.

[Reaction sequence 45 (genes listed for only part of it)]
Step 1: CO2 + D-Ribulose 1,5-bisphosphate <=> 3-Phospho-D-glycerate. Reaction R00024. No gene is listed for this step.
Step 2: 3-Phospho-D-glycerate <=> 3-Phospho-D-glyceroyl phosphate. Reaction R01512 (U0358_11375), as in step 4 of reaction sequence 14.
Step 3: 3-Phospho-D-glyceroyl phosphate <=> D-Glyceraldehyde 3-phosphate. Reaction R01061 (U0358_06805), as in step 5 of reaction sequence 14.
Step 4: D-Glyceraldehyde 3-phosphate <=> Glycerone phosphate. Reaction R01015 (tpiA), as in step 6 of reaction sequence 14.
Step 5: D-Glyceraldehyde 3-phosphate + Glycerone phosphate <=> D-Fructose 1,6-bisphosphate. Reaction R01068 (fba), as in step 7 of reaction sequence 14.
Step 6: D-Fructose 1,6-bisphosphate <=> D-Fructose 6-phosphate. Reaction R00762 (U0358_11625), as in step 8 of reaction sequence 14.
Step 7: D-Fructose 6-phosphate + D-Glyceraldehyde 3-phosphate <=> D-Erythrose 4-phosphate + D-Xylulose 5-phosphate (R01067, EC 2.2.1.1). Catalysed by transketolase: tkt (U0358_11385).
Step 8: D-Erythrose 4-phosphate + Glycerone phosphate <=> Sedoheptulose 1,7-bisphosphate. Sedoheptulose 1,7-bisphosphate <=> Glycerone phosphate + D-Erythrose 4-phosphate (R01829, EC 4.1.2.13). Catalysed by fructose-bisphosphate aldolase, class II: fba.
Step 9: From the product of step 7: D-Erythrose 4-phosphate + D-Fructose 6-phosphate <=> Sedoheptulose 7-phosphate + D-Glyceraldehyde 3-phosphate. Reaction R08575. No gene is listed for this step.
Step 10: From the product of step 8: Sedoheptulose 1,7-bisphosphate <=> Sedoheptulose 7-phosphate. Reaction R01845. No gene is listed for this step.
Step 11: Sedoheptulose 7-phosphate + D-Glyceraldehyde 3-phosphate <=> D-Ribose 5-phosphate + D-Xylulose 5-phosphate (R01641, EC 2.2.1.1). Catalysed by transketolase: tkt.
Step 12: D-Ribose 5-phosphate <=> D-Ribulose 5-phosphate (R01056, EC 5.3.1.6). Catalysed by ribose 5-phosphate isomerase A: rpiA (U0358_10690).
Step 13: From the product of step 11: D-Xylulose 5-phosphate <=> D-Ribulose 5-phosphate. D-Ribulose 5-phosphate <=> D-Xylulose 5-phosphate (R01529, EC 5.1.3.1). Catalysed by ribulose-phosphate 3-epimerase: rpe (U0358_11975).
Step 14: D-Ribulose 5-phosphate <=> D-Ribulose 1,5-bisphosphate. ATP + D-Ribulose 5-phosphate <=> ADP + D-Ribulose 1,5-bisphosphate (R01523, EC 2.7.1.19). Catalysed by phosphoribulokinase: U0358_11915.

[Reaction sequence 46 (genes listed for only part of it)]
Step 1: UDP-N-acetyl-alpha-D-glucosamine <=> UDP-3-O-(3-hydroxytetradecanoyl)-N-acetylglucosamine. (3R)-3-Hydroxytetradecanoyl-[acyl-carrier protein] + UDP-N-acetyl-alpha-D-glucosamine <=> Acyl-carrier protein + UDP-3-O-(3-hydroxytetradecanoyl)-N-acetylglucosamine (R04567, EC 2.3.1.129). Catalysed by UDP-N-acetylglucosamine acyltransferase: lpxA (U0358_05760).
Step 2: UDP-3-O-(3-hydroxytetradecanoyl)-N-acetylglucosamine <=> UDP-3-O-(3-hydroxytetradecanoyl)-D-glucosamine. UDP-3-O-(3-hydroxytetradecanoyl)-N-acetylglucosamine + H2O <=> UDP-3-O-(3-hydroxytetradecanoyl)-D-glucosamine + Acetate (R04587, EC 3.5.1.108). Catalysed by UDP-3-O-[3-hydroxymyristoyl] N-acetylglucosamine deacetylase: lpxC (U0358_02325).
Step 3: UDP-3-O-(3-hydroxytetradecanoyl)-D-glucosamine <=> UDP-2,3-bis(3-hydroxytetradecanoyl)glucosamine. UDP-3-O-(3-hydroxytetradecanoyl)-D-glucosamine + (3R)-3-Hydroxytetradecanoyl-[acyl-carrier protein] <=> UDP-2,3-bis(3-hydroxytetradecanoyl)glucosamine + Acyl-carrier protein (R04550, EC 2.3.1.191). Catalysed by UDP-3-O-[3-hydroxymyristoyl] glucosamine N-acyltransferase: lpxD (U0358_05750).
Step 4: UDP-2,3-bis(3-hydroxytetradecanoyl)glucosamine <=> Lipid X. UDP-2,3-bis(3-hydroxytetradecanoyl)glucosamine + H2O <=> UMP + Lipid X (R04549, EC 3.6.1.54). Catalysed by UDP-2,3-diacylglucosamine hydrolase: U0358_04715.
Step 5: UDP-2,3-bis(3-hydroxytetradecanoyl)glucosamine + Lipid X <=> Lipid A disaccharide. UDP-2,3-bis(3-hydroxytetradecanoyl)glucosamine + Lipid X <=> UDP + Lipid A disaccharide (R04606, EC 2.4.1.182). Catalysed by lipid-A-disaccharide synthase: lpxB (U0358_05765).
Step 6: Lipid A disaccharide <=> 2,3,2'3'-Tetrakis(3-hydroxytetradecanoyl)-D-glucosaminyl-1,6-beta-D-glucosamine 1,4'-bisphosphate. ATP + Lipid A disaccharide <=> ADP + 2,3,2'3'-Tetrakis(3-hydroxytetradecanoyl)-D-glucosaminyl-1,6-beta-D-glucosamine 1,4'-bisphosphate (R04657, EC 2.7.1.130). Catalysed by tetraacyldisaccharide 4'-kinase: lpxK (U0358_07970).
Step 7: 2,3,2'3'-Tetrakis(3-hydroxytetradecanoyl)-D-glucosaminyl-1,6-beta-D-glucosamine 1,4'-bisphosphate <=> 3-Deoxy-D-manno-octulosonyl-lipid IV(A). 2,3,2'3'-Tetrakis(3-hydroxytetradecanoyl)-D-glucosaminyl-1,6-beta-D-glucosamine 1,4'-bisphosphate + CMP-3-deoxy-D-manno-octulosonate <=> 3-Deoxy-D-manno-octulosonyl-lipid IV(A) + CMP (R04658, EC 2.4.99.12). Catalysed by 3-deoxy-D-manno-octulosonic-acid transferase: U0358_10185.
Step 8: 3-Deoxy-D-manno-octulosonyl-lipid IV(A) <=> KDO2-lipid IVA. 3-Deoxy-D-manno-octulosonyl-lipid IV(A) + CMP-3-deoxy-D-manno-octulosonate <=> KDO2-lipid IVA + CMP (R05074, EC 2.4.99.13). Catalysed by 3-deoxy-D-manno-octulosonic-acid transferase: U0358_10185.
Step 9: KDO2-lipid IVA <=> Lauroyl-KDO2-lipid IV(A). Dodecanoyl-[acyl-carrier protein] + KDO2-lipid IVA <=> Lauroyl-KDO2-lipid IV(A) + Acyl-carrier protein (R05146, EC 2.3.1.241). Catalysed by Kdo2-lipid IVA lauroyltransferase/acyltransferase: lpxL (U0358_10040).
Step 10: Lauroyl-KDO2-lipid IV(A) <=> KDO2-lipid A. Reaction R05075. No gene is listed for this step.

[Reaction sequence 47 (genes listed for only part of it)]
Step 1: alpha-D-Glucose <=> alpha-D-Glucose 6-phosphate. Reaction R01786 or R02189 or R09085. No gene is listed for this step.
Step 2: alpha-D-Glucose 6-phosphate <=> D-Fructose 6-phosphate (R13199, EC 5.3.1.9). Catalysed by glucose-6-phosphate isomerase: pgi (U0358_03145).
Step 3: D-Fructose 6-phosphate <=> D-Fructose 1,6-bisphosphate. ATP + D-Fructose 6-phosphate <=> ADP + D-Fructose 1,6-bisphosphate (R00756, EC 2.7.1.11). Catalysed by 6-phosphofructokinase 1: U0358_03785.
Step 4: D-Fructose 1,6-bisphosphate <=> Glycerone phosphate + D-Glyceraldehyde 3-phosphate. Reaction R01068 (fba), as in step 7 of reaction sequence 14.
Step 5: Glycerone phosphate <=> D-Glyceraldehyde 3-phosphate. Reaction R01015 (tpiA), as in step 6 of reaction sequence 14.
Step 6: D-Glyceraldehyde 3-phosphate <=> 3-Phospho-D-glyceroyl phosphate. Reaction R01061 (U0358_06805), as in step 5 of reaction sequence 14.
Step 7: 3-Phospho-D-glyceroyl phosphate <=> 3-Phospho-D-glycerate. Reaction R01512 (U0358_11375), as in step 4 of reaction sequence 14.
Step 8: 3-Phospho-D-glycerate <=> 2-Phospho-D-glycerate. Reaction R01518 (gpmI), as in step 3 of reaction sequence 14.
Step 9: 2-Phospho-D-glycerate <=> Phosphoenolpyruvate. Reaction R00658 (eno), as in step 2 of reaction sequence 14.
Step 10: Phosphoenolpyruvate <=> Pyruvate. ATP + Pyruvate <=> ADP + Phosphoenolpyruvate (R00200, EC 2.7.1.40). Catalysed by pyruvate kinase: pyk (U0358_06790).

[Reaction sequence 48]
Step 1: ADP <=> dADP. dADP + Thioredoxin disulfide + H2O <=> Thioredoxin + ADP (R02017, EC 1.17.4.1). Catalysed by ribonucleoside-diphosphate reductase beta chain: nrdB (U0358_07290).
Step 2: dADP <=> dATP. ATP + dADP <=> ADP + dATP (R01137, EC 2.7.4.6). Catalysed by nucleoside-diphosphate kinase: ndk.
Step 3: New starting compound: GDP <=> dGDP. dGDP + Thioredoxin disulfide + H2O <=> GDP + Thioredoxin (R02019, EC 1.17.4.1). Catalysed by ribonucleoside-diphosphate reductase beta chain: nrdB.
Step 4: dGDP <=> dGTP. ATP + dGDP <=> ADP + dGTP (R01857, EC 2.7.4.6). Catalysed by nucleoside-diphosphate kinase: ndk.
Step 5: New starting compound: CDP <=> dCDP. dCDP + Thioredoxin disulfide + H2O <=> Thioredoxin + CDP (R02024, EC 1.17.4.1). Catalysed by ribonucleoside-diphosphate reductase beta chain: nrdB.
Step 6: dCDP <=> dCTP. ATP + dCDP <=> ADP + dCTP (R02326, EC 2.7.4.6). Catalysed by nucleoside-diphosphate kinase: ndk.
Step 7: New starting compound: UDP <=> dUDP. dUDP + Thioredoxin disulfide + H2O <=> Thioredoxin + UDP (R02018, EC 1.17.4.1). Catalysed by ribonucleoside-diphosphate reductase beta chain: nrdB.
Step 8: dUDP <=> dUTP. ATP + dUDP <=> ADP + dUTP (R02331, EC 2.7.4.6). Catalysed by nucleoside-diphosphate kinase: ndk.

[Reaction sequence 49 (genes listed for only part of it)]
Step 1: D-Glyceraldehyde 3-phosphate + Pyruvate <=> 1-Deoxy-D-xylulose 5-phosphate. Pyruvate + D-Glyceraldehyde 3-phosphate <=> 1-Deoxy-D-xylulose 5-phosphate + CO2 (R05636, EC 2.2.1.7). Catalysed by 1-deoxy-D-xylulose-5-phosphate synthase: dxs (U0358_10865).
Step 2: 1-Deoxy-D-xylulose 5-phosphate <=> 2-C-Methyl-D-erythritol 4-phosphate. 2-C-Methyl-D-erythritol 4-phosphate + NADP+ <=> 1-Deoxy-D-xylulose 5-phosphate + NADPH + H+ (R05688, EC 1.1.1.267). Catalysed by 1-deoxy-D-xylulose-5-phosphate reductoisomerase: ispC (U0358_05730).
Step 3: 2-C-Methyl-D-erythritol 4-phosphate <=> 4-(Cytidine 5'-diphospho)-2-C-methyl-D-erythritol. 2-C-Methyl-D-erythritol 4-phosphate + CTP <=> 4-(Cytidine 5'-diphospho)-2-C-methyl-D-erythritol + Diphosphate (R05633, EC 2.7.7.60). Catalysed by 2-C-methyl-D-erythritol 4-phosphate cytidylyltransferase: ispD (U0358_06105).
Step 4: 4-(Cytidine 5'-diphospho)-2-C-methyl-D-erythritol <=> 2-Phospho-4-(cytidine 5'-diphospho)-2-C-methyl-D-erythritol. 4-(Cytidine 5'-diphospho)-2-C-methyl-D-erythritol + ATP <=> 2-Phospho-4-(cytidine 5'-diphospho)-2-C-methyl-D-erythritol + ADP (R05634, EC 2.7.1.148). Catalysed by 4-diphosphocytidyl-2-C-methyl-D-erythritol kinase: ispE (U0358_05290).
Step 5: 2-Phospho-4-(cytidine 5'-diphospho)-2-C-methyl-D-erythritol <=> 2-C-Methyl-D-erythritol 2,4-cyclodiphosphate. 2-Phospho-4-(cytidine 5'-diphospho)-2-C-methyl-D-erythritol <=> 2-C-Methyl-D-erythritol 2,4-cyclodiphosphate + CMP (R05637, EC 4.6.1.12). Catalysed by 2-C-methyl-D-erythritol 2,4-cyclodiphosphate synthase: ispF (U0358_06110).
Step 6: 2-C-Methyl-D-erythritol 2,4-cyclodiphosphate <=> 1-Hydroxy-2-methyl-2-butenyl 4-diphosphate. 2-C-Methyl-D-erythritol 2,4-cyclodiphosphate + 2 Reduced ferredoxin <=> 1-Hydroxy-2-methyl-2-butenyl 4-diphosphate + H2O + 2 Oxidized ferredoxin (R08689, EC 1.17.7.1). Catalysed by (E)-4-hydroxy-3-methylbut-2-enyl-diphosphate synthase: ispG (U0358_10420). Alternatively: 1-Hydroxy-2-methyl-2-butenyl 4-diphosphate + H2O + Oxidized flavodoxin <=> 2-C-Methyl-D-erythritol 2,4-cyclodiphosphate + Reduced flavodoxin (R10859, EC 1.17.7.3). Catalysed by (E)-4-hydroxy-3-methylbut-2-enyl-diphosphate synthase: ispG.
Step 7: 1-Hydroxy-2-methyl-2-butenyl 4-diphosphate <=> Isopentenyl diphosphate. 1-Hydroxy-2-methyl-2-butenyl 4-diphosphate + 2 Reduced ferredoxin + 2 H+ <=> Isopentenyl diphosphate + 2 Oxidized ferredoxin + H2O (R05884, EC 1.17.7.4). Catalysed by 4-hydroxy-3-methylbut-2-en-1-yl diphosphate reductase: ispH (U0358_04255).
Step 8: Isopentenyl diphosphate <=> Dimethylallyl diphosphate. Reaction R01123. No gene is listed for this step.

[Reaction sequence 50 (genes listed for only part of it)]
Step 1: Malonyl-[acyl-carrier protein] <=> Malonyl-[acp] methyl ester. S-Adenosyl-L-methionine + Malonyl-[acyl-carrier protein] <=> S-Adenosyl-L-homocysteine + Malonyl-[acp] methyl ester (R09543, EC 2.1.1.197). Catalysed by malonyl-CoA O-methyltransferase: U0358_07080.
Step 2: Malonyl-[acp] methyl ester <=> 3-Ketoglutaryl-[acp] methyl ester. Malonyl-[acp] methyl ester + Malonyl-[acyl-carrier protein] <=> 3-Ketoglutaryl-[acp] methyl ester + CO2 + Acyl-carrier protein (R10115, EC 2.3.1.41). Catalysed by 3-oxoacyl-[acyl-carrier-protein] synthase I: fabB.
Step 3: 3-Ketoglutaryl-[acp] methyl ester <=> 3-Hydroxyglutaryl-[acp] methyl ester. 3-Ketoglutaryl-[acp] methyl ester + NADPH + H+ <=> 3-Hydroxyglutaryl-[acp] methyl ester + NADP+ (R10116, EC 1.1.1.100). Catalysed by 3-oxoacyl-[acyl-carrier protein] reductase: U0358_05595, fabG.
Step 4: 3-Hydroxyglutaryl-[acp] methyl ester <=> Enoylglutaryl-[acp] methyl ester. 3-Hydroxyglutaryl-[acp] methyl ester <=> Enoylglutaryl-[acp] methyl ester + H2O (R10117, EC 4.2.1.59). Catalysed by 3-hydroxyacyl-[acyl-carrier-protein] dehydratase: fabZ.
Step 5: Enoylglutaryl-[acp] methyl ester <=> Glutaryl-[acp] methyl ester. Reaction R10118. No gene is listed for this step.
Step 6: Glutaryl-[acp] methyl ester <=> 3-Ketopimeloyl-[acp] methyl ester. Glutaryl-[acp] methyl ester + Malonyl-[acyl-carrier protein] <=> 3-Ketopimeloyl-[acp] methyl ester + CO2 + Acyl-carrier protein (R10119, EC 2.3.1.41). Catalysed by 3-oxoacyl-[acyl-carrier-protein] synthase I: fabB.
Step 7: 3-Ketopimeloyl-[acp] methyl ester <=> 3-Hydroxypimeloyl-[acp] methyl ester. 3-Ketopimeloyl-[acp] methyl ester + NADPH + H+ <=> 3-Hydroxypimeloyl-[acp] methyl ester + NADP+ (R10120, EC 1.1.1.100). Catalysed by 3-oxoacyl-[acyl-carrier protein] reductase: U0358_05595, fabG.
Step 8: 3-Hydroxypimeloyl-[acp] methyl ester <=> Enoylpimeloyl-[acp] methyl ester. 3-Hydroxypimeloyl-[acp] methyl ester <=> Enoylpimeloyl-[acp] methyl ester + H2O (R10121, EC 4.2.1.59). Catalysed by 3-hydroxyacyl-[acyl-carrier-protein] dehydratase: fabZ.
Step 9: Enoylpimeloyl-[acp] methyl ester <=> Pimeloyl-[acyl-carrier protein] methyl ester. Reaction R10122. No gene is listed for this step.
Step 10: Pimeloyl-[acyl-carrier protein] methyl ester <=> Pimeloyl-[acyl-carrier protein]. Pimeloyl-[acyl-carrier protein] methyl ester + H2O <=> Pimeloyl-[acyl-carrier protein] + Methanol (R09725, EC 3.1.1.85). Catalysed by pimeloyl-[acyl-carrier protein] methyl ester esterase: bioH (U0358_01380).

[Reaction sequence 51 (genes listed for only part of it)]
Step 1: GTP <=> Formamidopyrimidine nucleoside triphosphate. Reaction R00428 (folE2), as in step 1 of reaction sequence 4.
Step 2: Formamidopyrimidine nucleoside triphosphate <=> 2,5-Diaminopyrimidine nucleoside triphosphate. Reaction R05046 (folE2), as in step 2 of reaction sequence 4.
Step 3: 2,5-Diaminopyrimidine nucleoside triphosphate <=> 2,5-Diamino-6-(5'-triphosphoryl-3',4'-trihydroxy-2'-oxopentyl)-amino-4-oxopyrimidine. Reaction R05048 (folE2), as in step 3 of reaction sequence 4.
Step 4: 2,5-Diamino-6-(5'-triphosphoryl-3',4'-trihydroxy-2'-oxopentyl)-amino-4-oxopyrimidine <=> 7,8-Dihydroneopterin 3'-triphosphate. Reaction R04639 (folE2), as in step 4 of reaction sequence 4.
Step 5: 7,8-Dihydroneopterin 3'-triphosphate <=> 6-Carboxy-5,6,7,8-tetrahydropterin. Reaction R09959. No gene is listed for this step.
Step 6: 6-Carboxy-5,6,7,8-tetrahydropterin <=> 7-Carboxy-7-carbaguanine. 6-Carboxy-5,6,7,8-tetrahydropterin <=> 7-Carboxy-7-carbaguanine + Ammonia (R10002, EC 4.3.99.3). Catalysed by 7-carboxy-7-deazaguanine synthase: queE (U0358_05365).
Step 7: 7-Carboxy-7-carbaguanine <=> 7-Cyano-7-carbaguanine. 2 ATP + Ammonia + 7-Carboxy-7-carbaguanine <=> 2 AMP + 2 Diphosphate + 7-Cyano-7-carbaguanine (R09978, EC 6.3.4.20). Catalysed by 7-cyano-7-deazaguanine synthase: queC (U0358_05360).
Step 8: 7-Cyano-7-carbaguanine <=> 7-Aminomethyl-7-carbaguanine. 7-Aminomethyl-7-carbaguanine + 2 NADP+ <=> 7-Cyano-7-carbaguanine + 2 NADPH + 2 H+ (R07605, EC 1.7.1.13). Catalysed by 7-cyano-7-deazaguanine reductase: queF (U0358_05650).

[Reaction sequence 52]
Step 1: L-Glutamine <=> Carbamoyl phosphate. 2 ATP + L-Glutamine + HCO3- + H2O <=> 2 ADP + Orthophosphate + L-Glutamate + Carbamoyl phosphate (R00575, EC 6.3.5.5). Catalysed by carbamoyl-phosphate synthase large subunit: carB (U0358_04995); carbamoyl-phosphate synthase small subunit: carA (U0358_04990).
Step 2: Carbamoyl phosphate <=> N-Carbamoyl-L-aspartate. Carbamoyl phosphate + L-Aspartate <=> Orthophosphate + N-Carbamoyl-L-aspartate (R01397, EC 2.1.3.2). Catalysed by aspartate carbamoyltransferase catalytic subunit: U0358_08045, U0358_11535.
Step 3: N-Carbamoyl-L-aspartate <=> (S)-Dihydroorotate. (S)-Dihydroorotate + H2O <=> N-Carbamoyl-L-aspartate (R01993, EC 3.5.2.3). Catalysed by dihydroorotase: pyrC (U0358_01920).
Step 4: (S)-Dihydroorotate <=> Orotate. (S)-Dihydroorotate + Quinone <=> Orotate + Hydroquinone (R01868, EC 1.3.5.2). Catalysed by dihydroorotate dehydrogenase: pyrD (U0358_06875).
Step 5: Orotate + 5-Phospho-alpha-D-ribose 1-diphosphate <=> Orotidine 5'-phosphate. Orotidine 5'-phosphate + Diphosphate <=> Orotate + 5-Phospho-alpha-D-ribose 1-diphosphate (R01870, EC 2.4.2.10). Catalysed by orotate phosphoribosyltransferase: pyrE (U0358_12535).
Step 6: Orotidine 5'-phosphate <=> UMP. Orotidine 5'-phosphate <=> UMP + CO2 (R00965, EC 4.1.1.23). Catalysed by orotidine-5'-phosphate decarboxylase: pyrF (U0358_07225).

[Reaction sequence 53 (genes listed for only part of it)]
Step 1: L-Aspartate <=> 4-Phospho-L-aspartate. Reaction R00480 (lysC, U0358_12720), as in step 1 of reaction sequence 8.
Step 2: 4-Phospho-L-aspartate <=> L-Aspartate 4-semialdehyde. Reaction R02291 (U0358_04775), as in step 2 of reaction sequence 8.
Step 3: L-Aspartate 4-semialdehyde <=> L-Homoserine. L-Homoserine + NAD+ <=> L-Aspartate 4-semialdehyde + NADH + H+ (R01773, EC 1.1.1.3). Catalysed by bifunctional aspartokinase / homoserine dehydrogenase 2: U0358_12720. Alternatively: L-Homoserine + NADP+ <=> L-Aspartate 4-semialdehyde + NADPH + H+ (R01775, EC 1.1.1.3). Catalysed by bifunctional aspartokinase / homoserine dehydrogenase 2: U0358_12720.
Step 4: L-Homoserine <=> O-Succinyl-L-homoserine. Succinyl-CoA + L-Homoserine <=> CoA + O-Succinyl-L-homoserine (R01777, EC 2.3.1.46). Catalysed by homoserine O-acetyltransferase/O-succinyltransferase: U0358_10315, U0358_10960.
Step 5: O-Succinyl-L-homoserine <=> L-Cystathionine. O-Succinyl-L-homoserine + L-Cysteine <=> L-Cystathionine + Succinate (R03260, EC 2.5.1.48). Catalysed by cystathionine gamma-synthase: U0358_03360.
Step 6: From the product of step 3: L-Homoserine <=> O-Phospho-L-homoserine. Reaction R01771. No gene is listed for this step.
Step 7: O-Phospho-L-homoserine <=> L-Cystathionine. Reaction R13363. No gene is listed for this step.
Step 8: L-Cystathionine <=> L-Homocysteine. Reaction R01286. No gene is listed for this step.
Step 9: L-Homocysteine <=> L-Methionine. Reaction R00946 or R04405. No gene is listed for this step.

[Reaction sequence 54]
Step 1: UDP <=> dUDP. Reaction R02018 (nrdB), as in step 7 of reaction sequence 48.
Step 2: dUDP <=> dUTP. Reaction R02331 (ndk), as in step 8 of reaction sequence 48.
Step 3: dUTP <=> dUMP. dUTP + H2O <=> dUMP + Diphosphate (R02100, EC 3.6.1.23). Catalysed by dUTP diphosphatase: dut (U0358_01340).

The pathway described above: Metabolic pathways - Idiomarina sp. PL1-037
KEGG pathway idp01100
